One subsystem of AGORA2 Bacillus cereus IS845 00, a genome-scale metabolic model of Bacillus cereus IS845 00, version 2.01: 10 reactions and 12 genes.

- D-Erythrose 4-phosphate + H2O + NAD+ <-> 4-Phospho-D-erythronate + 2 H+ + NADH in the cytosol. Erythrose 4-phosphate dehydrogenase (EC 1.2.1.72), encoded by 1053214.3.1206.peg. MetaNetX MNXR1822.
- 4-Phospho-D-erythronate + NAD+ <-> H+ + NADH + 2-Oxo-3-hydroxy-4-phosphobutanoate in the cytosol. Erythronate 4-phosphate (4per) dehydrogenase (EC 1.1.1.290), encoded by 1053214.3.3180_4.peg. MetaNetX MNXR4160.
- L-glutamate + 2-Oxo-3-hydroxy-4-phosphobutanoate <-> 2-Oxoglutarate + O-Phospho-4-hydroxy-L-threonine in the cytosol. O-Phospho-4-hydroxy-L-threonine:2-oxoglutarate aminotransferase (EC 2.6.1.52), encoded by 1053214.3.3179.peg. MetaNetX MNXR32039.
- H2O + O-Phospho-4-hydroxy-L-threonine -> 4-Hydroxy-L-threonine + phosphate in the cytosol. 4-Hydroxy-L-threonine synthase (EC 4.2.3.1), encoded by WP_000276448.1 or IGS_RS26555. MetaNetX MNXR239.
- Glyceraldehyde 3-phosphate + L-glutamine + D-ribulose 5-phosphate(2-) -> L-glutamate + 3 H2O + H+ + phosphate + Pyridoxal 5-phosphate in the cytosol. Pyridoxine biosynthesis glutamine amidotransferase (EC 2.4.2.-), encoded by IGS_RS07950 or IGS_RS07945. MetaNetX MNXR79873.
- ATP + Pyridoxamine -> ADP + H+ + Pyridoxamine 5-phosphate in the cytosol. Pyridoxamine Kinase (EC 2.7.1.35), encoded by IGS_RS03345 or WP_000612666.1 or IGS_RS26560. Rhea 25107; KEGG R02493; MetaNetX MNXR103357.
- H2O + O2 + Pyridoxamine 5-phosphate -> Hydrogen peroxide + Ammonium + Pyridoxal 5-phosphate in the cytosol. Pyridoxamine 5-Phosphate Oxidase (EC 1.4.3.5), encoded by IGS_RS03725. MetaNetX MNXR84084.
- ATP + Pyridoxal -> ADP + H+ + Pyridoxal 5-phosphate in the cytosol. Pyridoxal Kinase (EC 2.7.1.35), encoded by 1053214.3.1493_12.peg. Rhea 10227; KEGG R00174; MetaNetX MNXR103361.
- ATP + Pyridoxine -> ADP + H+ + Pyridoxine 5-phosphate in the cytosol. Pyridoxine Kinase (EC 2.7.1.35), encoded by WP_000612666.1 or IGS_RS03345 or IGS_RS26560. Rhea 25111; KEGG R01909; MetaNetX MNXR103362.
- NAD+ + Pyridoxine 5-phosphate -> H+ + NADH + Pyridoxal 5-phosphate in the cytosol. pyridoxine 5-phosphate oxidase (anaerboic (EC 1.4.3.5), no gene assigned.

Subsystem: Vitamin B6 metabolism